One subsystem of aa_id (SysBioChalmers/nomenclature-toolbox), a genome-scale metabolic model of an organism or community that the file does not name: 43 reactions and 27 genes.
The model file names no subsystems; reactions are grouped by the subsystem or pathway that their identifiers have in BiGG, VMH, KEGG or MetaCyc, so a group may be only a fragment of its pathway.

1. GTP:cytidine 5'-phosphotransferase, EC 2.7.1.-, 2.7.1.48
   Cytidine + GTP <=> CMP + GDP  (cytosol)
   Genes: kb|g.84.peg.1420

2. dGTP:uridine 5'-phosphotransferase, EC 2.7.1.48
   Uridine + dGTP <=> UMP + dGDP  (cytosol)
   Genes: kb|g.84.peg.1420

3. dCTP:uridine 5'-phosphotransferase, EC 2.7.1.48
   Uridine + dCTP <=> UMP + dCDP  (cytosol)
   Genes: kb|g.84.peg.1420

4. dTTP:uridine 5'-phosphotransferase, EC 2.7.1.48
   Uridine + TTP <=> UMP + dTDP  (cytosol)
   Genes: kb|g.84.peg.1420

5. ITP:uridine 5'-phosphotransferase, EC 2.7.1.48
   Uridine + ITP <=> UMP + IDP  (cytosol)
   Genes: kb|g.84.peg.1420

6. ITP:cytidine 5'-phosphotransferase, EC 2.7.1.48
   Cytidine + ITP <=> CMP + IDP  (cytosol)
   Genes: kb|g.84.peg.1285

7. UTP:uridine 5'-phosphotransferase, EC 2.7.1.48
   Uridine + UTP <=> UMP + UDP  (cytosol)
   Genes: kb|g.84.peg.1420

8. dUTP:uridine 5'-phosphotransferase, EC 2.7.1.48
   Uridine + dUTP <=> UMP + dUDP  (cytosol)
   Genes: kb|g.84.peg.1420

9. dATP:uridine 5'-phosphotransferase, EC 2.7.1.48
   Uridine + dATP <=> UMP + dADP  (cytosol)
   Genes: kb|g.84.peg.1420

10. ATP:uridine 5'-phosphotransferase, EC 2.7.1.48
   ATP + Uridine <=> ADP + UMP  (cytosol)
   Genes: kb|g.84.peg.1420

11. GTP:uridine 5'-phosphotransferase, EC 2.7.1.48
   Uridine + GTP <=> UMP + GDP  (cytosol)
   Genes: kb|g.84.peg.1420

12. ATP:nucleoside-phosphate phosphotransferase, EC 2.7.4.14, 2.7.4.22, 2.7.4.4
   ATP + UMP => ADP + UDP  (cytosol)
   Genes: unknown gene

13. dATP:cytidine 5'-phosphotransferase, EC 2.7.1.48
   Cytidine + dATP <=> CMP + dADP  (cytosol)
   Genes: kb|g.84.peg.1420

14. dUTP:cytidine 5'-phosphotransferase, EC 2.7.1.48
   Cytidine + dUTP <=> CMP + dUDP  (cytosol)
   Genes: kb|g.84.peg.1420

15. dTTP:cytidine 5'-phosphotransferase, EC 2.7.1.48
   TTP + Cytidine <=> CMP + dTDP  (cytosol)
   Genes: kb|g.84.peg.1420

16. ATP:dTMP phosphotransferase, EC 2.7.4.12, 2.7.4.13, 2.7.4.9
   ATP + dTMP <=> ADP + dTDP  (cytosol)
   Genes: kb|g.84.peg.186

17. ATP:CMP phosphotransferase, EC 2.7.4.14, 2.7.4.25
   ATP + dCMP <=> ADP + dCDP  (cytosol)
   Genes: kb|g.84.peg.1285

18. dCTP:cytidine 5'-phosphotransferase, EC 2.7.1.48
   dCTP + Cytidine <=> dCDP + CMP  (cytosol)
   Genes: kb|g.84.peg.1420

19. dGTP:cytidine 5'-phosphotransferase, EC 2.7.1.48
   Cytidine + dGTP <=> CMP + dGDP  (cytosol)
   Genes: kb|g.84.peg.1420

20. ATP:deoxyuridine 5'-phosphotransferase, EC 2.7.1.21
   ATP + Deoxyuridine <=> ADP + dUMP  (cytosol)
   Genes: kb|g.84.peg.1421

21. 5,10-Methylenetetrahydrofolate:dUMP C-methyltransferase, EC 2.1.1.45
   dUMP + 5-10-Methylenetetrahydrofolate => dTMP + Dihydrofolate  (cytosol)
   Genes: kb|g.84.peg.1431

22. ATP:thymidine 5'-phosphotransferase, EC 2.7.1.21
   ATP + Thymidine <=> ADP + dTMP  (cytosol)
   Genes: kb|g.84.peg.1421

23. UTP:ammonia ligase(ADP-forming), EC 6.3.4.2
   ATP + NH3 + UTP <=> 2 H+ + ADP + Phosphate + CTP  (cytosol)
   Genes: kb|g.84.peg.1128

24. Ribonucleotide reductase: CTP, EC 1.17.4.2
   trdrd + CTP => dCTP + H2O + trdox  (cytosol)
   Genes: kb|g.84.peg.1225

25. TRDR, EC 1.6.4.5, 1.8.1.9
   H+ + trdox + NADPH <=> trdrd + NADP  (cytosol)
   Genes: kb|g.84.peg.295 or kb|g.84.peg.139

26. Ribonucleotide reductase: UTP, EC 1.17.4.2
   trdrd + UTP => H2O + trdox + dUTP  (cytosol)
   Genes: kb|g.84.peg.1225

27. dUTP nucleotidohydrolase, EC 3.6.1.19, 3.6.1.23
   H2O + dUTP => PPi + dUMP  (cytosol)
   Genes: kb|g.84.peg.1968

28. 2'-Deoxycytidine diphosphate:oxidized-thioredoxin 2'-oxidoreductase, EC 1.17.4.1
   trdrd + CDP => dCDP + H2O + trdox  (cytosol)
   Genes: (kb|g.84.peg.906) and (kb|g.84.peg.960) and (kb|g.84.peg.946)

29. 2'-Deoxyuridine 5'-diphosphate:oxidized-thioredoxin, EC 1.17.4.1
   trdrd + UDP => H2O + trdox + dUDP  (cytosol)
   Genes: (kb|g.84.peg.906) and (kb|g.84.peg.960) and (kb|g.84.peg.946)

30. UMP:pyrophosphate phosphoribosyltransferase, EC 2.4.2.9
   PRPP + Uracil => PPi + UMP  (cytosol)
   Genes: (kb|g.84.peg.1224 or kb|g.84.peg.1698) and (kb|g.84.peg.1224)

31. Uracil hydro-lyase (adding D-ribose 5-phosphate), EC 3.2.-.-, 4.2.1.70
   ribose-5-phosphate + Uracil => H2O + Pseudouridine 5'-phosphate  (cytosol)
   Genes: ((kb|g.84.peg.1645) and (kb|g.84.peg.1321)) or ((kb|g.84.peg.1837) and (kb|g.84.peg.1661))

32. (S)-Dihydroorotate:oxygen oxidoreductase, EC 1.3.3.1, 1.3.98.1
   S-Dihydroorotate + O2 => H2O2 + Orotate  (cytosol)
   Genes: kb|g.84.peg.1050

33. Orotidine-5'-phosphate:pyrophosphate phosphoribosyltransferase, EC 2.4.2.10
   PRPP + Orotate => PPi + Orotidylic acid  (cytosol)
   Genes: kb|g.84.peg.1134

34. Orotidine-5'-phosphate carboxy-lyase, EC 4.1.1.23
   H+ + Orotidylic acid => UMP + CO2  (cytosol)
   Genes: kb|g.84.peg.1338

35. ATP:CMP phosphotransferase, EC 2.7.4.14, 2.7.4.25
   ATP + CMP <=> ADP + CDP  (cytosol)
   Genes: kb|g.84.peg.1285

36. ATP:nucleoside-diphosphate phosphatransferase, EC 2.7.4.6
   ATP + CDP => ADP + CTP  (cytosol)
   Genes: unknown gene

37. (S)-Dihydroorotate amidohydrolase, EC 3.5.2.3
   H2O + S-Dihydroorotate <=> H+ + N-Carbamoyl-L-aspartate  (cytosol)
   Genes: kb|g.84.peg.1812

38. Carbon-dioxide:L-glutamine amido-ligase (ADP-forming,, EC 6.3.5.5
   2 ATP + H2O + H2CO3 + L-Glutamine <=> H+ + 2 ADP + Phosphate + L-Glutamate + Carbamoylphosphate  (cytosol)
   Genes: (kb|g.84.peg.1700) and (kb|g.84.peg.1163)

39. Carbamoyl-phosphate:L-aspartate carbamoyltransferase, EC 2.1.3.2
   L-Aspartate + Carbamoylphosphate => 2 H+ + Phosphate + N-Carbamoyl-L-aspartate  (cytosol)
   Genes: kb|g.84.peg.1424

40. dCMP aminohydrolase, EC 3.5.4.12
   H+ + H2O + dCMP => NH3 + dUMP  (cytosol)
   Genes: kb|g.84.peg.1252

41. UTP:cytidine 5'-phosphotransferase, EC 2.7.1.48
   Cytidine + UTP <=> CMP + UDP  (cytosol)
   Genes: kb|g.84.peg.1420

42. ATP:cytidine 5'-phosphotransferase, EC 2.7.1.-, 2.7.1.213, 2.7.1.48
   ATP + Cytidine <=> ADP + CMP  (cytosol)
   Genes: kb|g.84.peg.1420

43. UTP:ammonia ligase(ADP-forming), EC 6.3.4.2
   ATP + H2O + L-Glutamine + UTP => 2 H+ + ADP + Phosphate + CTP + L-Glutamate  (cytosol)
   Genes: kb|g.84.peg.1128

Subsystem: Pyrimidine metabolism